Vitamin A metabolism in Helicobacter pylori Hp M5
Subsystem of AGORA2 Helicobacter pylori Hp M5, a genome-scale metabolic model of Helicobacter pylori Hp M5, version 2.01. It holds 4 reactions and 5 genes.
Reactions are grouped by the subsystem they have in other AGORA2 strains.

- NAD+ + All-trans-Retinol <=> H+ + NADH + All-trans-Retinal in the cytoplasm. Retinol Dehydrogenase (All-Trans) (EC 1.1.1.1, 1.1.1.105), encoded by AYS29_RS00700 or AYS29_RS03395.
- All-trans-Retinol <=> 11-cis-retinol in the cytoplasm. Retinol Isomerase (11-Cis) (EC 5.2.1.7), encoded by WP_000161063.1.
- Palmitoyl-CoA (n-C16:0CoA) + 11-cis-retinol <=> 11-Cis-Retinyl-Palmitate + CoA in the cytoplasm. Long-Chain-Alcohol O-Fatty-Acyltransferase (EC 2.3.1.75, 2.3.1.76, 2.3.1.135), encoded by AYS29_RS05905 or WP_001191509.1.
- Acyl coenzyme A + All-trans-Retinol <=> Retinyl Ester + CoA + H+ in the cytoplasm. Acyl-CoA:retinol O-acyltransferase, encoded by AYS29_RS05905 or WP_001191509.1.

Genes: AYS29_RS05905, WP_001191509.1, AYS29_RS00700, AYS29_RS03395, WP_000161063.1